One subsystem of AGORA2 Kluyvera cryocrescens L2, a genome-scale metabolic model of Kluyvera cryocrescens L2, version 2.01: 46 reactions and 22 genes.
Reactions are grouped by the subsystem they have in other AGORA2 strains.

1. glucosamine-1-phosphate N-acetyltransferase, EC 2.3.1.157
   Acetyl-CoA + D-Glucosamine 1-phosphate → N-Acetyl-D-glucosamine 1-phosphate + CoA + H+  (cytoplasm)
   Genes: KP80_RS15645 and KP80_RS15645

2. glutamine synthetase (uaaAgld), EC 6.3.1.2
   ATP + Ammonium + Undecaprenyl-diphospho-N-acetylmuramoyl-(N-acetylglucosamine)-L-alanyl-D-glutamyl-L-lysyl-D-alanyl-D-alanine → ADP + H+ + phosphate + Undecaprenyl-diphospho-N-acetylmuramoyl-(N-acetylglucosamine)-L-alanyl-D-glutaminyl-L-lysyl-D-alanyl-D-alanine  (cytoplasm)
   Genes: KP80_RS13485

3. Hexadecanoyl(palmitoyl)-glycerol-3-phosphate O-acyltransferase
   Glycerol 3-phosphate + fa6coa,Iso-C16:0 CoA Isohexadecanoyl-CoA ⇌ 1-hexadecanoyl-sn-glycerol 3-phosphate + CoA  (cytoplasm)
   Genes: KP80_RS01575 or (KP80_RS14955 and KP80_RS11295)

4. phosphoglucosamine mutase, EC 5.4.2.10
   D-Glucosamine 1-phosphate ⇌ D-Glucosamine 6-phosphate  (cytoplasm)
   Genes: KP80_RS10770

5. Polyglycerol-phosphate alpha-glucosyltransferase
   Prenol-45n teichoic acid + 45 UDPglucose ⇌ 45 H+ + Prenol-45n teichoic acid-glucose substituted + 45 UDP  (cytoplasm)
   Genes: KP80_RS15925

6. Teichoic acid glucose substituted export
   Peptidoglycan polymer (n-1 subunits) + Prenol-45n teichoic acid-glucose substituted ⇌ glycerol teichoic acid (n=45), linked, glucose substituted + Undecaprenyl phosphate  (cytoplasm)
   Genes: unknown gene and KP80_RS19305

7. UDP-N-acetylglucosamine:undecaprenylphosphate N-acetylglucosamine -1-phosphate transferase, EC 2.7.8.33
   UDP-N-acetyl-alpha-D-glucosamine(2-) + Undecaprenyl phosphate → UMP + Undecaprenyl diphospho N-acetyl-glucosamine  (cytoplasm)
   Genes: KP80_RS20690

8. phospho-N-acetylmuramoyl-pentapeptide-transferase (gamma-glutamate), EC 2.7.8.13
   UDP-N-acetylmuramoyl-L-alanyl-gamma-D-glutamyl-L-lysyl-D-alanyl-D-alanine + Undecaprenyl phosphate → Undecaprenyl-diphospho-N-acetylmuramoyl-L-alanyl-gamma-D-glutamyl-L-lysyl-D-alanyl-D-alanine + UMP  (cytoplasm)
   Genes: KP80_RS07860

9. UDP-N-acetylglucosamine-N-acetylmuramyl-(pentapeptide)pyrophosphoryl-undecaprenol N-acetylglucosamine transferase, EC 2.4.1.227
   Undecaprenyl-diphospho-N-acetylmuramoyl-L-alanyl-gamma-D-glutamyl-L-lysyl-D-alanyl-D-alanine + UDP-N-acetyl-alpha-D-glucosamine(2-) → H+ + Undecaprenyl-diphospho-N-acetylmuramoyl-(N-acetylglucosamine)-L-alanyl-gamma-D-glutamyl-L-lysyl-D-alanyl-D-alanine + UDP  (cytoplasm)
   Genes: KP80_RS07845

10. glutamine synthetase (uaaGgla), EC 6.3.1.2
   ATP + Ammonium + Undecaprenyl-diphospho-N-acetylmuramoyl-(N-acetylglucosamine)-L-alanyl-gamma-D-glutamyl-L-lysyl-D-alanyl-D-alanine → ADP + H+ + phosphate + Undecaprenyl-diphospho-N-acetylmuramoyl-(N-acetylglucosamine)-L-alanyl-D-isoglutaminyl-L-lysyl-D-alanyl-D-alanine  (cytoplasm)
   Genes: KP80_RS13485

11. phospho-N-acetylmuramoyl-pentapeptide-transferase (meso-2,6-diaminopimelate), EC 2.7.8.13
   Undecaprenyl phosphate + UDP-N-acetylmuramoyl-L-alanyl-D-glutamyl-meso-2,6-diaminopimeloyl-D-alanyl-D-alanine → Undecaprenyl-diphospho-N-acetylmuramoyl-L-alanyl-D-glutamyl-meso-2,6-diaminopimeloyl-D-alanyl-D-alanine + UMP  (cytoplasm)
   Genes: KP80_RS07860

12. UDP-N-acetylglucosamine-N-acetylmuramyl-(pentapeptide)pyrophosphoryl-undecaprenol N-acetylglucosamine transferase, EC 2.4.1.227
   UDP-N-acetyl-alpha-D-glucosamine(2-) + Undecaprenyl-diphospho-N-acetylmuramoyl-L-alanyl-D-glutamyl-meso-2,6-diaminopimeloyl-D-alanyl-D-alanine → H+ + Undecaprenyl-diphospho-N-acetylmuramoyl-(N-acetylglucosamine)-L-ala-D-glu-meso-2,6-diaminopimeloyl-D-ala-D-ala + UDP  (cytoplasm)
   Genes: KP80_RS07845

13. glutamine synthetase (uaagmda), EC 6.3.1.2
   ATP + Ammonium + Undecaprenyl-diphospho-N-acetylmuramoyl-(N-acetylglucosamine)-L-ala-D-glu-meso-2,6-diaminopimeloyl-D-ala-D-ala → ADP + H+ + phosphate + Undecaprenyl-diphospho-N-acetylmuramoyl-(N-acetylglucosamine)-L-alanyl-D-glutaminyl-meso-2,6-diaminopimeloyl-D-alanyl-D-alanine  (cytoplasm)
   Genes: KP80_RS13485

14. Peptidoglycan subunit synthesis
   Peptidoglycan polymer (n-1 subunits) + H+ + Undecaprenyl-diphospho-N-acetylmuramoyl-(N-acetylglucosamine)-L-ala-D-glu-meso-2,6-diaminopimeloyl-D-ala-D-ala → Peptidoglycan polymer (n subunits) + CO2 + Undecaprenyl diphosphate  (cytoplasm)
   Genes: KP80_RS06720 or KP80_RS07560

15. undecaprenyl-diphosphatase, EC 3.6.1.27
   H2O + Undecaprenyl diphosphate → H+ + phosphate + Undecaprenyl phosphate  (cytoplasm)
   Genes: KP80_RS11305

16. Teichoic acid D-alanine substituted export
   Peptidoglycan polymer (n-1 subunits) + Prenol-45n teichoic acid-alanine substituted ⇌ glycerol teichoic acid (n=45), linked, D-ala substituted + Undecaprenyl phosphate  (cytoplasm)
   Genes: unknown gene and KP80_RS19305

17. Teichoic acid unsubstituted export
   Peptidoglycan polymer (n-1 subunits) + Prenol-45n teichoic acid ⇌ glycerol teichoic acid (n=45), linked, unsubstituted + Undecaprenyl phosphate  (cytoplasm)
   Genes: KP80_RS19305 and unknown gene

18. Stearoyl-glycerol-3-phosphate O-acyltransferase
   Glycerol 3-phosphate + Stearoyl-CoA (n-C18:0CoA) → 1-octadecanoyl-sn-glycerol 3-phosphate + CoA  (cytoplasm)
   Genes: KP80_RS01575 or (KP80_RS14955 and KP80_RS11295)

19. Tetradecanoyl-CoA(myristoyl)-glycerol-3-phosphate O-acyltransferase
   Glycerol 3-phosphate + Tetradecanoyl-CoA (n-C14:0CoA) ⇌ 1-tetradecanoyl-sn-glycerol 3-phosphate + CoA  (cytoplasm)
   Genes: KP80_RS01575 or (KP80_RS11295 and KP80_RS14955)

20. dTDP-4-amino-4,6-dideoxy-D-glucose transaminase, EC 2.6.1.59
   dTDP-4-dehydro-6-deoxy-alpha-D-glucose(2-) + L-glutamate → 2-Oxoglutarate + dTDP-4-amino-4,6-dideoxy-D-galactose  (cytoplasm)
   Genes: KP80_RS20660

21. dTDP-4-amino-4,6-dideoxy-D-glucose acetyltransferase, EC 2.3.1.210
   Acetyl-CoA + dTDP-4-amino-4,6-dideoxy-D-galactose → CoA + dTDP-4-acetamido-4,6-dideoxy-D-galactose + H+  (cytoplasm)
   Genes: KP80_RS20665

22. DTDP-4-Dehydrorhamnose 3, 5-Epimerase, EC 5.1.3.13
   dTDP-4-dehydro-6-deoxy-alpha-D-glucose(2-) → dTDP-4-dehydro-6-deoxy-L-mannose(2-)  (cytoplasm)
   Genes: KP80_RS19330

23. Myristoyl-lipoteichoic acid synthesis n=24 linked glucose substituted
   Myristoyllipoteichoic acid (n=24), linked, unsubstituted + 24 UDPglucose ⇌ 24 H+ + Myristoyllipoteichoic acid (n=24), linked, glucose substituted + 24 UDP  (cytoplasm)
   Genes: KP80_RS15925

24. Palmitoyl-lipoteichoic acid synthesis n=24 linked glucose substituted
   Palmitoyllipoteichoic acid (n=24), linked, unsubstituted + 24 UDPglucose ⇌ 24 H+ + Palmitoyllipoteichoic acid (n=24), linked, glucose substituted + 24 UDP  (cytoplasm)
   Genes: KP80_RS15925

25. Stearoyl-lipoteichoic acsd synthesis n=24 linked glucose substituted
   Stearoyllipoteichoic acid (n=24), linked, unsubstituted + 24 UDPglucose ⇌ 24 H+ + Stearoyllipoteichoic acid (n=24), linked, glucose substituted + 24 UDP  (cytoplasm)
   Genes: KP80_RS15925

26. Anteisopentadecanoyl-lipoteichoic acid synthesis n=24 linked glucose substituted
   Anteisopentadecanoyllipoteichoic acid (n=24), linked, unsubstituted + 24 UDPglucose ⇌ Anteisopentadecanoyllipoteichoic acid (n=24), linked, glucose substituted + 24 H+ + 24 UDP  (cytoplasm)
   Genes: KP80_RS15925

27. Anteisoheptadecanoyl-lipoteichoic acid synthesis n=24 linked glucose substituted
   Anteisoheptadecanoyllipoteichoic acid (n=24), linked, unsubstituted + 24 UDPglucose ⇌ Anteisoheptadecanoyllipoteichoic acid (n=24), linked, glucose substituted + 24 H+ + 24 UDP  (cytoplasm)
   Genes: KP80_RS15925

28. Isotetradecanoyl-lipoteichoic acid synthesis n=24 linked glucose substituted
   Isotetradecanoyllipoteichoic acid (n=24), linked, unsubstituted + 24 UDPglucose ⇌ 24 H+ + Isotetradecanoyllipoteichoic acid (n=24), linked, glucose substituted + 24 UDP  (cytoplasm)
   Genes: KP80_RS15925

29. Isopentadecanoyl-lipoteichoic acid synthesis n=24 linked glucose substituted
   Isopentadecanoyllipoteichoic acid (n=24), linked, unsubstituted + 24 UDPglucose ⇌ 24 H+ + Isopentadecanoyllipoteichoic acid (n=24), linked, glucose substituted + 24 UDP  (cytoplasm)
   Genes: KP80_RS15925

30. Isohexadecanoyl-lipoteichoic acid synthesis n=24 linked glucose substituted
   Isohexadecanoyllipoteichoic acid (n=24), linked, unsubstituted + 24 UDPglucose ⇌ 24 H+ + Isohexadecanoyllipoteichoic acid (n=24), linked, glucose substituted + 24 UDP  (cytoplasm)
   Genes: KP80_RS15925

31. Isoheptadecanoyl-lipoteichoic acid synthesis n=24 linked glucose substituted
   Isoheptadecanoyllipoteichoic acid (n=24), linked, unsubstituted + 24 UDPglucose ⇌ 24 H+ + Isoheptadecanoyllipoteichoic acid (n=24), linked, glucose substituted + 24 UDP  (cytoplasm)
   Genes: KP80_RS15925

32. myristoyl-lipoteichoic acid synthesis (n=24), linked, N-acetylglucosamine substituted, EC 2.7.8.-
   Myristoyllipoteichoic acid (n=24), linked, unsubstituted + 24 UDP-N-acetyl-alpha-D-glucosamine(2-) ⇌ 24 H+ + Myristoyllipoteichoic acid (n=24), linked, N-acetyl-D-glucosamine + 24 UDP  (cytoplasm)
   Genes: KP80_RS20690

33. palmitoyl-lipoteichoic acid synthesis (n=24), linked, N-acetylglucosamine substituted, EC 2.7.8.-
   Palmitoyllipoteichoic acid (n=24), linked, unsubstituted + 24 UDP-N-acetyl-alpha-D-glucosamine(2-) ⇌ 24 H+ + Palmitoyllipoteichoic acid (n=24), linked, N-acetyl-D-glucosamine + 24 UDP  (cytoplasm)
   Genes: KP80_RS20690

34. stearoyl-lipoteichoic acid synthesis (n=24), linked, N-acetylglucosamine substituted, EC 2.7.8.-
   Stearoyllipoteichoic acid (n=24), linked, unsubstituted + 24 UDP-N-acetyl-alpha-D-glucosamine(2-) ⇌ 24 H+ + Stearoyllipoteichoic acid (n=24), linked, N-acetyl-D-glucosamine + 24 UDP  (cytoplasm)
   Genes: KP80_RS20690

35. anteisopentadecanoyl-lipoteichoic acid synthesis (n=24), linked, N-acetylglucosamine substituted, EC 2.7.8.-
   Anteisopentadecanoyllipoteichoic acid (n=24), linked, unsubstituted + 24 UDP-N-acetyl-alpha-D-glucosamine(2-) ⇌ Anteisopentadecanoyllipoteichoic acid (n=24), linked, N-acetyl-D-glucosamine + 24 H+ + 24 UDP  (cytoplasm)
   Genes: KP80_RS20690

36. anteisoheptadecanoyl-lipoteichoic acid synthesis (n=24), linked, N-acetylglucosamine substituted, EC 2.7.8.-
   Anteisoheptadecanoyllipoteichoic acid (n=24), linked, unsubstituted + 24 UDP-N-acetyl-alpha-D-glucosamine(2-) ⇌ Anteisoheptadecanoyllipoteichoic acid (n=24), linked, N-acetyl-D-glucosamine + 24 H+ + 24 UDP  (cytoplasm)
   Genes: KP80_RS20690

37. isotetradecanoyl-lipoteichoic acid synthesis (n=24), linked, N-acetylglucosamine substituted, EC 2.7.8.-
   Isotetradecanoyllipoteichoic acid (n=24), linked, unsubstituted + 24 UDP-N-acetyl-alpha-D-glucosamine(2-) ⇌ 24 H+ + Isotetradecanoyllipoteichoic acid (n=24), linked, N-acetyl-D-glucosamine + 24 UDP  (cytoplasm)
   Genes: KP80_RS20690

38. isopentadecanoyl-lipoteichoic acid synthesis (n=24), linked, N-acetylglucosamine substituted, EC 2.7.8.-
   Isopentadecanoyllipoteichoic acid (n=24), linked, unsubstituted + 24 UDP-N-acetyl-alpha-D-glucosamine(2-) ⇌ 24 H+ + Isopentadecanoyllipoteichoic acid (n=24), linked, N-acetyl-D-glucosamine + 24 UDP  (cytoplasm)
   Genes: KP80_RS20690

39. isohexadecanoyl-lipoteichoic acid synthesis (n=24), linked, N-acetylglucosamine substituted, EC 2.7.8.-
   Isohexadecanoyllipoteichoic acid (n=24), linked, unsubstituted + 24 UDP-N-acetyl-alpha-D-glucosamine(2-) ⇌ 24 H+ + Isohexadecanoyllipoteichoic acid (n=24), linked, N-acetyl-D-glucosamine + 24 UDP  (cytoplasm)
   Genes: KP80_RS20690

40. isoheptadecanoyl-lipoteichoic acid synthesis (n=24), linked, N-acetylglucosamine substituted, EC 2.7.8.-
   Isoheptadecanoyllipoteichoic acid (n=24), linked, unsubstituted + 24 UDP-N-acetyl-alpha-D-glucosamine(2-) ⇌ 24 H+ + Isoheptadecanoyllipoteichoic acid (n=24), linked, N-acetyl-D-glucosamine + 24 UDP  (cytoplasm)
   Genes: KP80_RS20690

41. UDP-N-acetylenolpyruvoylglucosamine reductase, EC 1.1.1.158
   H+ + NADPH + UDP-N-acetyl-3-O-(1-carboxyvinyl)-D-glucosamine → NADP+ + UDP-N-acetylmuramate  (cytoplasm)
   Genes: KP80_RS21930

42. UDP-N-acetylmuramoyl-L-alanine synthetase, EC 6.3.2.8
   L-alanine + ATP + UDP-N-acetylmuramate → ADP + H+ + phosphate + UDP-N-acetylmuramoyl-L-alanine  (cytoplasm)
   Genes: KP80_RS07840

43. UDP-N-acetylmuramoyl-L-alanyl-D-glutamate synthetase, EC 6.3.2.9
   ATP + D-Glutamate + UDP-N-acetylmuramoyl-L-alanine → ADP + H+ + phosphate + UDP-N-acetylmuramoyl-L-alanyl-D-glutamate  (cytoplasm)
   Genes: KP80_RS07855

44. UDP-N-acetylmuramoyl-L-alanyl-D-glutamyl-meso-2,6-diaminopimelate synthetase, EC 6.3.2.13
   meso-2,6-Diaminoheptanedioate + ATP + UDP-N-acetylmuramoyl-L-alanyl-D-glutamate → ADP + H+ + phosphate + UDP-N-acetylmuramoyl-L-alanyl-D-gamma-glutamyl-meso-2,6-diaminopimelate  (cytoplasm)
   Genes: KP80_RS07870

45. UDP-N-acetylmuramoyl-L-alanyl-D-glutamyl-meso-2,6-diaminopimeloyl-D-alanyl-D-alanine synthetase, EC 6.3.2.15
   D-Alanyl-D-alanine + ATP + UDP-N-acetylmuramoyl-L-alanyl-D-gamma-glutamyl-meso-2,6-diaminopimelate → ADP + H+ + phosphate + UDP-N-acetylmuramoyl-L-alanyl-D-glutamyl-meso-2,6-diaminopimeloyl-D-alanyl-D-alanine  (cytoplasm)

46. Undecaprenyl diphosphate synthase, EC 2.5.1.31
   Farnesyl diphosphate + 8 Isopentenyl diphosphate → 8 Diphosphate + Undecaprenyl diphosphate  (cytoplasm)
   Genes: KP80_RS20070

Genes: KP80_RS20690, KP80_RS15645, KP80_RS13485, KP80_RS01575, KP80_RS14955, KP80_RS11295, KP80_RS07860, KP80_RS06720, KP80_RS07560, KP80_RS10770, KP80_RS15925, KP80_RS20665, KP80_RS20660, KP80_RS19330, KP80_RS19305, KP80_RS07870, KP80_RS07845, KP80_RS07855, KP80_RS07840, KP80_RS21930, KP80_RS11305, KP80_RS20070

Subsystem: Cell wall biosynthesis